NADH to cytochrome bd oxidase electron transfer I in an organism or community that the file does not name
Subsystem of GCA_036503815.1 (dienerlab/2026_strain_course), a genome-scale metabolic model of an organism or community that the file does not name. It holds 15 reactions and 21 genes.

1. quinone reductase, EC 7.1.1.2
   H+ + NADH + Menaquinone 7 -> NAD + mql7  (cytosol)
   Genes: AP027764_1_2813 or AP027764_1_3216 or AP027764_1_3772 or AP027764_1_4050 or AP027764_1_414 or AP027764_1_4545

2. NADH:ubiquinone oxidoreductase, EC 1.6.5.9
   H+ + NADH + Q -> NAD + QH2  (cytosol)
   Genes: ((AP027764_1_1506 or AP027764_1_1513) and AP027764_1_1507 and AP027764_1_1508 and AP027764_1_1509 and AP027764_1_1510 and AP027764_1_1511 and AP027764_1_1512 and AP027764_1_1514 and AP027764_1_1516 and AP027764_1_1517) or AP027764_1_3216

3. NADH dehydrogenase (ubiquinone-8 & 3 protons) (periplasm), EC 7.1.1.2
   5 H+ [cytosol] + NADH [cytosol] + Ubiquinone-8 [cytosol] <-> NAD [cytosol] + 4 H+ [extracellular space] + Ubiquinol-8 [cytosol]
   Genes: AP027764_1_3216

4. dihydronicotinamide adenine dinucleotide-coenzyme Q reductase, EC 7.1.1.2
   H+ + NADH + Ubiquinone-8 -> NAD + Ubiquinol-8  (cytosol)
   Genes: AP027764_1_3216

5. Complex I dehydrogenase, EC 7.1.1.2
   H+ + NADH + Ubiquinone-6 -> NAD + Ubiquinol-6  (cytosol)
   Genes: AP027764_1_3216

6. ubiquinol oxidase, EC 7.1.1.7
   4 H+ [cytosol] + O2 [cytosol] + 2 Ubiquinol-8 [cytosol] -> 2 H2O [cytosol] + 4 H+ [extracellular space] + 2 Ubiquinone-8 [cytosol]
   Genes: (AP027764_1_2855 or AP027764_1_3093) and (AP027764_1_2856 or AP027764_1_3094)

7. NADH dehydrogenase (menaquinone-7 & 4 protons), EC 7.1.1.2
   5 H+ [cytosol] + NADH [cytosol] + Menaquinone 7 [cytosol] -> NAD [cytosol] + 4 H+ [extracellular space] + mql7 [cytosol]
   Genes: AP027764_1_3216

8. NADH dehydrogenase (methylmenaquinone7 & no proton), EC 7.1.1.2
   H+ + NADH + methylmenaquinone 7 -> NAD + methymenaquinol 7  (cytosol)
   Genes: AP027764_1_3216

9. NADH dehydrogenase (methylmenaquinone-7 & 4 protons), EC 7.1.1.2
   5 H+ [cytosol] + NADH [cytosol] + methylmenaquinone 7 [cytosol] <-> NAD [cytosol] + 4 H+ [extracellular space] + methymenaquinol 7 [cytosol]
   Genes: AP027764_1_3216

10. NADH dehydrogenase (menaquinone-8 & 0 protons), EC 7.1.1.2
   H+ + NADH + Menaquinone 8 -> NAD + Menaquinol 8  (cytosol)
   Genes: AP027764_1_3216

11. NADH dehydrogenase (menaquinone-8 & 3 protons) (periplasm), EC 7.1.1.2
   NAD [cytosol] + 3 H+ [extracellular space] + Menaquinol 8 [cytosol] -> 4 H+ [cytosol] + NADH [cytosol] + Menaquinone 8 [cytosol]
   Genes: AP027764_1_3216

12. NADH dehydrogenase (menaquinone-8 & 2 protons), EC 7.1.1.2
   3 H+ [cytosol] + NADH [cytosol] + Menaquinone 8 [cytosol] -> NAD [cytosol] + 2 H+ [extracellular space] + Menaquinol 8 [cytosol]
   Genes: AP027764_1_3216

13. NADH dehydrogenase (demethylmenaquinone-8 & 3 protons) (periplasm), EC 7.1.1.2
   NAD [cytosol] + 3 H+ [extracellular space] + 2-Demethylmenaquinol 8 [cytosol] -> 4 H+ [cytosol] + NADH [cytosol] + 2-Demethylmenaquinone 8 [cytosol]
   Genes: AP027764_1_3216

14. quinone reductase, EC 7.1.1.2
   H+ + NADH + 2-Demethylmenaquinone 8 -> NAD + 2-Demethylmenaquinol 8  (cytosol)
   Genes: AP027764_1_2813 or AP027764_1_3216 or AP027764_1_3772 or AP027764_1_4050 or AP027764_1_414 or AP027764_1_4545

15. NADH dehydrogenase (demethylmenaquinone-8 & 2.8 protons), EC 7.1.1.2
   3.8 H+ [cytosol] + NADH [cytosol] + 2-Demethylmenaquinone 8 [cytosol] -> NAD [cytosol] + 2.8 H+ [extracellular space] + 2-Demethylmenaquinol 8 [cytosol]
   Genes: AP027764_1_3216